Metabolic pathways - Enterobacter mori (part 10 of 10)
KEGG pathway emor01100
Organism: Enterobacter mori (Prokaryotes > Bacteria > Enterobacteria > Enterobacter)
The steps and any description are KEGG's general ones. This genome's genes are matched to them by orthology.

## Further reactions
  L-Rhamnulose <=> L-Rhamnulose 1-phosphate. ATP + L-Rhamnulose <=> ADP + L-Rhamnulose 1-phosphate (R03014, EC 2.7.1.5). Catalysed by rhamnulokinase: rhaB.
  L-Rhamnulose 1-phosphate <=> Glycerone phosphate. L-Rhamnulose 1-phosphate <=> Glycerone phosphate + (S)-Lactaldehyde (R02263, EC 4.1.2.19). Catalysed by rhamnulose-1-phosphate aldolase: rhaD.
  Deoxycytidine <=> Deoxyuridine. Deoxycytidine + H2O <=> Deoxyuridine + Ammonia (R02485, EC 3.5.4.5). Catalysed by cytidine deaminase: cdd.
  Deoxyuridine <=> dUMP. ATP + Deoxyuridine <=> ADP + dUMP (R02099, EC 2.7.1.21). Catalysed by thymidine kinase: tdk.
  Deoxyuridine <=> dUMP. dUMP + H2O <=> Deoxyuridine + Orthophosphate (R02102, EC 3.1.3.5, 3.1.3.89, 3.1.3.-). Catalysed by 5'-nucleotidase: nagD; 5'/3'-nucleotidase: surE; 5'-deoxynucleotidase: yfbR; pyrimidine 5'-nucleotidase: yjjG; 5'-nucleotidase / UDP-sugar diphosphatase: ushA.
  Deoxyuridine <=> Uracil. Deoxyuridine + Orthophosphate <=> Uracil + 2-Deoxy-D-ribose 1-phosphate (R02484, EC 2.4.2.3, 2.4.2.4, 2.4.2.1). Catalysed by uridine phosphorylase: udp; thymidine phosphorylase: deoA; purine-nucleoside phosphorylase: xapA; purine-nucleoside phosphorylase: deoD.
  (R)-Lactaldehyde <=> Methylglyoxal. (R)-Lactaldehyde + NAD+ <=> Methylglyoxal + NADH + H+ (R02527, EC 1.1.1.79). Catalysed by glyoxylate/hydroxypyruvate reductase: ghrA.
  (R)-S-Lactoylglutathione <=> Methylglyoxal. (R)-S-Lactoylglutathione <=> Glutathione + Methylglyoxal (R02530, EC 4.4.1.5). Catalysed by lactoylglutathione lyase: L6Y89_02640, gloA (L6Y89_09275).
  Mannitol <=> D-Mannitol 1-phosphate. Protein N(pi)-phospho-L-histidine + Mannitol <=> Protein histidine + D-Mannitol 1-phosphate (R02704, EC 2.7.1.197). Catalysed by mannitol PTS system EIICBA or EIICB component: L6Y89_21475.
  beta-D-Fructose 6-phosphate <=> alpha-D-Glucose 6-phosphate. alpha-D-Glucose 6-phosphate <=> beta-D-Fructose 6-phosphate (R02740, EC 5.3.1.9). Catalysed by glucose-6-phosphate isomerase: pgi.
  2-Deoxy-D-ribose 1-phosphate <=> 2-Deoxy-D-ribose 5-phosphate (R02749, EC 5.4.2.7). Catalysed by phosphopentomutase: deoB.
  2-Deoxy-D-ribose 5-phosphate <=> D-Glyceraldehyde 3-phosphate. 2-Deoxy-D-ribose 5-phosphate <=> D-Glyceraldehyde 3-phosphate + Acetaldehyde (R01066, EC 4.1.2.4). Catalysed by deoxyribose-phosphate aldolase: deoC (L6Y89_03040).
  2-Deoxy-D-ribose 5-phosphate <=> Deoxyribose. 2-Deoxy-D-ribose 5-phosphate + ADP <=> Deoxyribose + ATP (R02750, EC 2.7.1.15). Catalysed by ribokinase: rbsK.
  3-Oxoacyl-[acyl-carrier protein] <=> (3R)-3-Hydroxyacyl-[acyl-carrier protein]. (3R)-3-Hydroxyacyl-[acyl-carrier protein] + NADP+ <=> 3-Oxoacyl-[acyl-carrier protein] + NADPH + H+ (R02767, EC 1.1.1.100). Catalysed by 3-oxoacyl-[acyl-carrier protein] reductase: L6Y89_05755, fabG, L6Y89_09950, L6Y89_20970.
  (3R)-3-Hydroxyacyl-[acyl-carrier protein] <=> trans-2,3-Dehydroacyl-[acyl-carrier protein]. (3R)-3-Hydroxyacyl-[acyl-carrier protein] <=> trans-2,3-Dehydroacyl-[acyl-carrier protein] + H2O (R10208, EC 4.2.1.59). Catalysed by 3-hydroxyacyl-[acyl-carrier protein] dehydratase / trans-2-decenoyl-[acyl-carrier protein] isomerase: fabA; 3-hydroxyacyl-[acyl-carrier-protein] dehydratase: fabZ.
  UDP-N-acetylmuramoyl-L-alanine <=> UDP-N-acetylmuramoyl-L-alanyl-D-glutamate. ATP + UDP-N-acetylmuramoyl-L-alanine + D-Glutamate <=> ADP + Orthophosphate + UDP-N-acetylmuramoyl-L-alanyl-D-glutamate (R02783, EC 6.3.2.9). Catalysed by UDP-N-acetylmuramoylalanine--D-glutamate ligase: murD (L6Y89_03490).
  UDP-N-acetylmuramoyl-L-alanyl-gamma-D-glutamyl-L-lysine <=> UDPMurNAc(oyl-L-Ala-D-gamma-Glu-L-Lys-D-Ala-D-Ala). ATP + UDP-N-acetylmuramoyl-L-alanyl-gamma-D-glutamyl-L-lysine + D-Alanyl-D-alanine <=> ADP + Orthophosphate + UDPMurNAc(oyl-L-Ala-D-gamma-Glu-L-Lys-D-Ala-D-Ala) (R04573, EC 6.3.2.10). Catalysed by UDP-N-acetylmuramoyl-tripeptide--D-alanyl-D-alanine ligase: murF.
  UDPMurNAc(oyl-L-Ala-D-gamma-Glu-L-Lys-D-Ala-D-Ala) <=> MurAc(oyl-L-Ala-D-gamma-Glu-L-Lys-D-Ala-D-Ala)-diphospho-undecaprenol. UDPMurNAc(oyl-L-Ala-D-gamma-Glu-L-Lys-D-Ala-D-Ala) + di-trans,poly-cis-Undecaprenyl phosphate <=> UMP + MurAc(oyl-L-Ala-D-gamma-Glu-L-Lys-D-Ala-D-Ala)-diphospho-undecaprenol (R05629, EC 2.7.8.13). Catalysed by phospho-N-acetylmuramoyl-pentapeptide-transferase: mraY.
  MurAc(oyl-L-Ala-D-gamma-Glu-L-Lys-D-Ala-D-Ala)-diphospho-undecaprenol <=> Undecaprenyl-diphospho-N-acetylmuramoyl-(N-acetylglucosamine)-L-alanyl-gamma-D-glutamyl-L-lysyl-D-alanyl-D-alanine. MurAc(oyl-L-Ala-D-gamma-Glu-L-Lys-D-Ala-D-Ala)-diphospho-undecaprenol + UDP-N-acetyl-alpha-D-glucosamine <=> Undecaprenyl-diphospho-N-acetylmuramoyl-(N-acetylglucosamine)-L-alanyl-gamma-D-glutamyl-L-lysyl-D-alanyl-D-alanine + UDP (R05662, EC 2.4.1.227). Catalysed by UDP-N-acetylglucosamine--N-acetylmuramyl-(pentapeptide) pyrophosphoryl-undecaprenol N-acetylglucosamine transferase: murG.
  XTP <=> Xanthosine 5'-phosphate. XTP + H2O <=> Xanthosine 5'-phosphate + Diphosphate (R02720, EC 3.6.1.66). Catalysed by XTP/dITP diphosphohydrolase: L6Y89_18150.
  Pantetheine <=> Pantetheine 4'-phosphate. ATP + Pantetheine <=> ADP + Pantetheine 4'-phosphate (R02971, EC 2.7.1.33). Catalysed by type I pantothenate kinase: coaA.
  UDP-N-acetylmuramoyl-L-alanine <=> UDP-N-acetylmuramate. ATP + UDP-N-acetylmuramate + L-Alanine <=> ADP + Orthophosphate + UDP-N-acetylmuramoyl-L-alanine (R03193, EC 6.3.2.8). Catalysed by UDP-N-acetylmuramate--alanine ligase: murC (L6Y89_03505).
  O-Acetyl-L-homoserine <=> L-Cystathionine. O-Acetyl-L-homoserine + L-Cysteine <=> L-Cystathionine + Acetate (R03217, EC 2.5.1.48). Catalysed by cystathionine gamma-synthase: metB.
  4-Trimethylammoniobutanal <=> 4-Trimethylammoniobutanoate. 4-Trimethylammoniobutanal + NAD+ + H2O <=> 4-Trimethylammoniobutanoate + NADH + H+ (R03283, EC 1.2.1.3). Catalysed by aldehyde dehydrogenase (NAD+): L6Y89_02700.
  3-Hydroxyphenylacetate <=> 3,4-Dihydroxyphenylacetate. 3-Hydroxyphenylacetate + Oxygen + NADH + H+ <=> 3,4-Dihydroxyphenylacetate + NAD+ + H2O (R03299, EC 1.14.14.9). Catalysed by 4-hydroxyphenylacetate 3-monooxygenase: hpaB; flavin reductase (NADH): L6Y89_02795.
  2',3'-Cyclic AMP <=> 3'-AMP. 2',3'-Cyclic AMP + H2O <=> 3'-AMP (R03537, EC 3.1.4.16). Catalysed by 2',3'-cyclic-nucleotide 2'-phosphodiesterase / 3'-nucleotidase: L6Y89_02140.
  3'-AMP <=> Adenosine. 3'-AMP + H2O <=> Adenosine + Orthophosphate (R01562, EC 3.1.3.6). Catalysed by 2',3'-cyclic-nucleotide 2'-phosphodiesterase / 3'-nucleotidase: L6Y89_02140; 5'/3'-nucleotidase: surE.
  2',3'-Cyclic UMP <=> 3'-UMP. 2',3'-Cyclic UMP + H2O <=> 3'-UMP (R03538, EC 3.1.4.16). Catalysed by 2',3'-cyclic-nucleotide 2'-phosphodiesterase / 3'-nucleotidase: L6Y89_02140.
  3'-UMP <=> Uridine. 3'-UMP + H2O <=> Uridine + Orthophosphate (R01877, EC 3.1.3.6). Catalysed by 2',3'-cyclic-nucleotide 2'-phosphodiesterase / 3'-nucleotidase: L6Y89_02140; 5'/3'-nucleotidase: surE.
  Carbamate <=> Carbamoyl phosphate. ATP + Carbamate <=> ADP + Carbamoyl phosphate (R01395, EC 2.7.2.2, 6.3.5.5). Catalysed by carbamate kinase: arcC, L6Y89_16695; carbamoyl-phosphate synthase large subunit: carB; carbamoyl-phosphate synthase small subunit: carA.
  L-Selenocysteine <=> L-Alanine + Hydrogen selenide. L-Selenocysteine + Reduced acceptor <=> Hydrogen selenide + L-Alanine + Acceptor (R03599, EC 4.4.1.16). Catalysed by cysteine desulfurase / selenocysteine lyase: sufS (L6Y89_09090).
  Hydrogen selenide <=> Selenophosphoric acid. ATP + Hydrogen selenide + H2O <=> AMP + Selenophosphoric acid + Orthophosphate (R03595, EC 2.7.9.3). Catalysed by selenide, water dikinase: selD (L6Y89_08620).
  Selenophosphoric acid <=> L-Selenocysteinyl-tRNA(Sec). L-Seryl-tRNA(Sec) + Selenophosphoric acid <=> L-Selenocysteinyl-tRNA(Sec) + Orthophosphate (R08219, EC 2.9.1.1). Catalysed by L-seryl-tRNA(Ser) seleniumtransferase: L6Y89_02320, selA (L6Y89_21455).
  Linoleate <=> Phosphatidylcholine. Phosphatidylcholine + H2O <=> 1-Acyl-sn-glycero-3-phosphocholine + Linoleate (R07064, EC 3.1.1.4). Catalysed by phospholipase A1/A2: pldA.
  Glutaminyl-tRNA <=> L-Glutamine. ATP + L-Glutamine + tRNA(Gln) <=> AMP + Diphosphate + Glutaminyl-tRNA (R03652, EC 6.1.1.18). Catalysed by glutaminyl-tRNA synthetase: glnS (L6Y89_06095).
  Aminoacetone <=> Methylglyoxal. Aminoacetone + H2O + Oxygen <=> Methylglyoxal + Ammonia + Hydrogen peroxide (R02529, EC 1.4.3.21). Catalysed by primary-amine oxidase: tynA.
  Phylloquinone <=> Phylloquinol. Phylloquinone + NADH + H+ <=> Phylloquinol + NAD+ (R03816, EC 1.6.5.2). Catalysed by NAD(P)H dehydrogenase (quinone): L6Y89_10205; NAD(P)H dehydrogenase (quinone): wrbA; NAD(P)H dehydrogenase (quinone): L6Y89_02130.
  2',3'-Cyclic CMP <=> 3'-CMP. 2',3'-Cyclic CMP + H2O <=> 3'-CMP (R03929, EC 3.1.4.16). Catalysed by 2',3'-cyclic-nucleotide 2'-phosphodiesterase / 3'-nucleotidase: L6Y89_02140.
  3'-CMP <=> Cytidine. 3'-CMP + H2O <=> Cytidine + Orthophosphate (R02370, EC 3.1.3.6). Catalysed by 2',3'-cyclic-nucleotide 2'-phosphodiesterase / 3'-nucleotidase: L6Y89_02140; 5'/3'-nucleotidase: surE.
  3-Hydroxyisovaleryl-CoA <=> 3-Methylcrotonyl-CoA. 3-Hydroxyisovaleryl-CoA <=> 3-Methylcrotonyl-CoA + H2O (R04137, EC 4.2.1.17). Catalysed by enoyl-CoA hydratase: L6Y89_10130; 3-hydroxyacyl-CoA dehydrogenase / enoyl-CoA hydratase / 3-hydroxybutyryl-CoA epimerase: fadJ; 3-hydroxyacyl-CoA dehydrogenase / enoyl-CoA hydratase / 3-hydroxybutyryl-CoA epimerase / enoyl-CoA isomerase: fadB.
  Globoside <=> alpha-D-Galactosyl-(1->4)-beta-D-galactosyl-(1->4)-beta-D-glucosyl-(1<->1)-ceramide. alpha-D-Galactosyl-(1->4)-beta-D-galactosyl-(1->4)-beta-D-glucosyl-(1<->1)-ceramide + N-Acetyl-D-galactosamine <=> Globoside + H2O (R04184, EC 3.2.1.52). Catalysed by hexosaminidase: L6Y89_02405.
  alpha-D-Galactosyl-(1->4)-beta-D-galactosyl-(1->4)-beta-D-glucosyl-(1<->1)-ceramide <=> Lactosylceramide. alpha-D-Galactosyl-(1->4)-beta-D-galactosyl-(1->4)-beta-D-glucosyl-(1<->1)-ceramide + H2O <=> D-Galactose + Lactosylceramide (R03618, EC 3.2.1.22). Catalysed by alpha-galactosidase: L6Y89_21905.
  (2S,3S)-3-Hydroxy-2-methylbutanoyl-CoA <=> 2-Methylacetoacetyl-CoA. (2S,3S)-3-Hydroxy-2-methylbutanoyl-CoA + NAD+ <=> 2-Methylacetoacetyl-CoA + NADH + H+ (R04203, EC 1.1.1.35). Catalysed by 3-hydroxyacyl-CoA dehydrogenase / enoyl-CoA hydratase / 3-hydroxybutyryl-CoA epimerase: fadJ; 3-hydroxyacyl-CoA dehydrogenase / enoyl-CoA hydratase / 3-hydroxybutyryl-CoA epimerase / enoyl-CoA isomerase: fadB.
  (2S,3S)-3-Hydroxy-2-methylbutanoyl-CoA <=> 2-Methylbut-2-enoyl-CoA. (2S,3S)-3-Hydroxy-2-methylbutanoyl-CoA <=> 2-Methylbut-2-enoyl-CoA + H2O (R04204, EC 4.2.1.17). Catalysed by enoyl-CoA hydratase: L6Y89_10130; 3-hydroxyacyl-CoA dehydrogenase / enoyl-CoA hydratase / 3-hydroxybutyryl-CoA epimerase: fadJ; 3-hydroxyacyl-CoA dehydrogenase / enoyl-CoA hydratase / 3-hydroxybutyryl-CoA epimerase / enoyl-CoA isomerase: fadB.
  N-Acetyl-D-galactosaminyl-(N-acetylneuraminyl)-D-galactosyl-D-glucosylceramide <=> GM3. N-Acetyl-D-galactosaminyl-(N-acetylneuraminyl)-D-galactosyl-D-glucosylceramide + H2O <=> GM3 + N-Acetyl-D-galactosamine (R04586, EC 3.2.1.52). Catalysed by hexosaminidase: L6Y89_02405.
  Phenylpropanoate <=> cis-3-(Carboxy-ethyl)-3,5-cyclo-hexadiene-1,2-diol. Phenylpropanoate + Oxygen + NADH + H+ <=> cis-3-(Carboxy-ethyl)-3,5-cyclo-hexadiene-1,2-diol + NAD+ (R06782, EC 1.14.12.19). Catalysed by 3-phenylpropionate/trans-cinnamate dioxygenase ferredoxin reductase component: L6Y89_18035.
  5-Hydroxyindoleacetaldehyde <=> 5-Hydroxyindoleacetate. 5-Hydroxyindoleacetaldehyde + NAD+ + H2O <=> 5-Hydroxyindoleacetate + H+ + NADH (R04903, EC 1.2.1.3). Catalysed by aldehyde dehydrogenase (NAD+): L6Y89_02700.
  Se-Methyl-L-selenocysteine <=> Methaneselenol. Se-Methyl-L-selenocysteine + H2O <=> Pyruvate + Ammonia + Methaneselenol (R09366, EC 4.4.1.1). Catalysed by cystathionine gamma-lyase: L6Y89_09115.
  L-Selenocysteine <=> L-Selenocystathionine. O-Phosphorylhomoserine + L-Selenocysteine <=> L-Selenocystathionine + Orthophosphate (R04944, EC 2.5.1.48). Catalysed by cystathionine gamma-synthase: metB.
  L-Selenocystathionine <=> Selenohomocysteine. L-Selenocystathionine + H2O <=> Selenohomocysteine + Ammonia + Pyruvate (R04941, EC 4.4.1.13). Catalysed by cysteine-S-conjugate beta-lyase: metC; cysteine-S-conjugate beta-lyase: L6Y89_09435.
  Selenohomocysteine <=> L-Selenomethionine. Selenohomocysteine + 5-Methyltetrahydropteroyltri-L-glutamate <=> L-Selenomethionine + Tetrahydropteroyltri-L-glutamate (R09365, EC 2.1.1.13, 2.1.1.14). Catalysed by 5-methyltetrahydrofolate--homocysteine methyltransferase: metH; 5-methyltetrahydropteroyltriglutamate--homocysteine methyltransferase: metE, L6Y89_10345.
  L-Selenomethionine <=> Methaneselenol. L-Selenomethionine + H2O <=> Methaneselenol + Ammonia + 2-Oxobutanoate (R04770, EC 4.4.1.1). Catalysed by cystathionine gamma-lyase: L6Y89_09115.
  L-Selenomethionine <=> Selenomethionyl-tRNA(Met). ATP + L-Selenomethionine + tRNA(Met) <=> AMP + Diphosphate + Selenomethionyl-tRNA(Met) (R04773, EC 6.1.1.10). Catalysed by methionyl-tRNA synthetase: metG (L6Y89_14570).
  L-Selenocysteine <=> L-Selenocystathionine. O-Succinyl-L-homoserine + L-Selenocysteine <=> L-Selenocystathionine + Succinate (R04946, EC 2.5.1.48). Catalysed by cystathionine gamma-synthase: metB.
  GA2 <=> Lactosylceramide. GA2 + H2O <=> Lactosylceramide + N-Acetyl-D-galactosamine (R03492, EC 3.2.1.52). Catalysed by hexosaminidase: L6Y89_02405.
  2',3'-Cyclic GMP <=> Guanosine 3'-phosphate. 2',3'-Cyclic GMP + H2O <=> Guanosine 3'-phosphate (R05135, EC 3.1.4.16). Catalysed by 2',3'-cyclic-nucleotide 2'-phosphodiesterase / 3'-nucleotidase: L6Y89_02140.
  Guanosine 3'-phosphate <=> Guanosine. Guanosine 3'-phosphate + H2O <=> Guanosine + Orthophosphate (R02148, EC 3.1.3.6). Catalysed by 2',3'-cyclic-nucleotide 2'-phosphodiesterase / 3'-nucleotidase: L6Y89_02140; 5'/3'-nucleotidase: surE.
  trans-3-Chloroacrylic acid <=> trans-3-Chloroallyl aldehyde. trans-3-Chloroallyl aldehyde + H2O <=> trans-3-Chloroacrylic acid + 2 H+ (R05237, EC 1.2.1.3). Catalysed by aldehyde dehydrogenase (NAD+): L6Y89_02700.
  trans-3-Chloroallyl aldehyde <=> trans-3-Chloro-2-propene-1-ol. trans-3-Chloro-2-propene-1-ol + NAD+ <=> trans-3-Chloroallyl aldehyde + NADH + H+ (R05233, EC 1.1.1.1). Catalysed by alcohol dehydrogenase: fucO; S-(hydroxymethyl)glutathione dehydrogenase / alcohol dehydrogenase: L6Y89_10490; acetaldehyde dehydrogenase / alcohol dehydrogenase: adhE; alcohol dehydrogenase, propanol-preferring: adhP.
  cis-3-Chloroacrylic acid <=> cis-3-Chloroallyl aldehyde. cis-3-Chloroallyl aldehyde + H2O <=> cis-3-Chloroacrylic acid + 2 H+ (R05238, EC 1.2.1.3). Catalysed by aldehyde dehydrogenase (NAD+): L6Y89_02700.
  cis-3-Chloroallyl aldehyde <=> cis-3-Chloro-2-propene-1-ol. cis-3-Chloro-2-propene-1-ol + NAD+ <=> cis-3-Chloroallyl aldehyde + NADH + H+ (R05234, EC 1.1.1.1). Catalysed by alcohol dehydrogenase: fucO; S-(hydroxymethyl)glutathione dehydrogenase / alcohol dehydrogenase: L6Y89_10490; acetaldehyde dehydrogenase / alcohol dehydrogenase: adhE; alcohol dehydrogenase, propanol-preferring: adhP.
  Chloroacetic acid <=> Chloroacetaldehyde. Chloroacetaldehyde + NAD+ + H2O <=> Chloroacetic acid + NADH + H+ (R05286, EC 1.2.1.3). Catalysed by aldehyde dehydrogenase (NAD+): L6Y89_02700.
  cis-2-Chloro-4-carboxymethylenebut-2-en-1,4-olide <=> 2-Chloromaleylacetate. cis-2-Chloro-4-carboxymethylenebut-2-en-1,4-olide + H2O <=> 2-Chloromaleylacetate (R05511, EC 3.1.1.45). Catalysed by carboxymethylenebutenolidase: L6Y89_00850.
  D-Galactarate <=> 5-Dehydro-4-deoxy-D-glucarate. D-Galactarate <=> 5-Dehydro-4-deoxy-D-glucarate + H2O (R05608, EC 4.2.1.42). Catalysed by galactarate dehydratase: garD (L6Y89_19290).
  Reduced riboflavin <=> Riboflavin. Reduced riboflavin + NADP+ <=> Riboflavin + NADPH + H+ (R05707, EC 1.5.1.41). Catalysed by NAD(P)H-flavin reductase: fre.
  D-Sorbitol <=> Sorbitol 6-phosphate. Protein N(pi)-phospho-L-histidine + D-Sorbitol <=> Protein histidine + Sorbitol 6-phosphate (R05820, EC 2.7.1.198). Catalysed by glucitol/sorbitol PTS system EIIA component: srlB (L6Y89_16925); glucitol/sorbitol PTS system EIIB component: L6Y89_16920; glucitol/sorbitol PTS system EIIC component: srlA (L6Y89_16915).
  Sorbitol 6-phosphate <=> D-Fructose 6-phosphate. Sorbitol 6-phosphate + NAD+ <=> D-Fructose 6-phosphate + NADH + H+ (R07133, EC 1.1.1.140). Catalysed by sorbitol-6-phosphate 2-dehydrogenase: srlD (L6Y89_16930).
  L-Allothreonine <=> Glycine. L-Allothreonine <=> Glycine + Acetaldehyde (R06171, EC 4.1.2.48). Catalysed by threonine aldolase: ltaE.
  (R,R)-Tartaric acid <=> 2-Hydroxy-3-oxosuccinate. (R,R)-Tartaric acid + NAD+ <=> 2-Hydroxy-3-oxosuccinate + NADH + H+ (R06180, EC 1.1.1.93). Catalysed by tartrate dehydrogenase/decarboxylase / D-malate dehydrogenase: L6Y89_11380.
  1-(1-Alkenyl)-sn-glycero-3-phosphoethanolamine <=> O-1-Alk-1-enyl-2-acyl-sn-glycero-3-phosphoethanolamine. O-1-Alk-1-enyl-2-acyl-sn-glycero-3-phosphoethanolamine + H2O <=> 1-(1-Alkenyl)-sn-glycero-3-phosphoethanolamine + Carboxylate (R07379, EC 3.1.1.4). Catalysed by phospholipase A1/A2: pldA.
  (R)-Lipoate <=> Lipoyl-AMP. ATP + (R)-Lipoate <=> Diphosphate + Lipoyl-AMP (R07770, EC 6.3.1.20). Catalysed by lipoate---protein ligase: lplA.
  4-Fluoromuconolactone <=> 2-Maleylacetate. 4-Fluoromuconolactone + H2O <=> 2-Maleylacetate + Hydrofluoric acid (R08121, EC 3.1.1.45). Catalysed by carboxymethylenebutenolidase: L6Y89_00850.
  N-Acetyl-D-galactosamine <=> N-Acetyl-D-galactosamine 6-phosphate. N-Acetyl-D-galactosamine + Protein N(pi)-phospho-L-histidine <=> N-Acetyl-D-galactosamine 6-phosphate + Protein histidine (R08366, EC 2.7.1.-). Catalysed by N-acetylgalactosamine PTS system EIIA component: L6Y89_19320; N-acetylgalactosamine PTS system EIIB component: agaV (L6Y89_19305); N-acetylgalactosamine PTS system EIIC component: L6Y89_19310; N-acetylgalactosamine PTS system EIID component: L6Y89_19315.
  N-Acetyl-D-galactosamine 6-phosphate <=> D-Galactosamine 6-phosphate. N-Acetyl-D-galactosamine 6-phosphate + H2O <=> D-Galactosamine 6-phosphate + Acetate (R05168, EC 3.5.1.-). Catalysed by N-acetylgalactosamine-6-phosphate deacetylase: nagA (L6Y89_19325).
  D-Galactosamine <=> D-Galactosamine 6-phosphate. D-Galactosamine + Protein N(pi)-phospho-L-histidine <=> D-Galactosamine 6-phosphate + Protein histidine (R08367, EC 2.7.1.-). Catalysed by N-acetylgalactosamine PTS system EIIA component: L6Y89_19320.
  FADH2 <=> FAD. FADH2 + NAD+ <=> FAD + NADH + H+ (R09748, EC 1.5.1.36). Catalysed by flavin reductase (NADH): L6Y89_02795.
  Reduced riboflavin <=> Riboflavin. Reduced riboflavin + NAD+ <=> Riboflavin + NADH + H+ (R09750, EC 1.5.1.36, 1.5.1.41). Catalysed by flavin reductase (NADH): L6Y89_02795; NAD(P)H-flavin reductase: fre.
  1D-chiro-Inositol <=> 1-Keto-D-chiro-inositol. 1D-chiro-Inositol + NAD+ <=> 1-Keto-D-chiro-inositol + NADH + H+ (R09951, EC 1.1.1.369). Catalysed by myo-inositol 2-dehydrogenase / D-chiro-inositol 1-dehydrogenase: iolG.
  Linamarin <=> Acetone cyanohydrin. Linamarin + H2O <=> Acetone cyanohydrin + beta-D-Glucose (R10040, EC 3.2.1.21). Catalysed by beta-glucosidase: bglX.
  Biotin sulfoxide <=> Biotin. Biotin sulfoxide + NADPH + H+ <=> Biotin + NADP+ + H2O (R10127, EC 1.-.-.-). Catalysed by biotin/methionine sulfoxide reductase: L6Y89_00965.
  Propane-1,2-diol <=> Hydroxyacetone. Propane-1,2-diol + NAD+ <=> Hydroxyacetone + NADH + H+ (R10717, EC 1.1.1.6). Catalysed by glycerol dehydrogenase: L6Y89_21680.
  L-Allothreonine <=> L-2-Amino-3-oxobutanoic acid. L-Allothreonine + NADP+ <=> L-2-Amino-3-oxobutanoic acid + NADPH + H+ (R10851, EC 1.1.1.381). Catalysed by 3-hydroxy acid dehydrogenase / malonic semialdehyde reductase: ydfG.
  (S)-2-Aminobutanoate <=> 2-Oxobutanoate. (S)-2-Aminobutanoate + 2-Oxoglutarate <=> 2-Oxobutanoate + L-Glutamate (R10991, EC 2.6.1.42). Catalysed by branched-chain amino acid aminotransferase: ilvE.
  (S)-2-Aminobutanoate <=> gamma-L-Glutamyl-L-2-aminobutyrate. ATP + L-Glutamate + (S)-2-Aminobutanoate <=> ADP + Orthophosphate + gamma-L-Glutamyl-L-2-aminobutyrate (R10993, EC 6.3.2.2). Catalysed by glutamate---cysteine ligase: gshA.
  gamma-L-Glutamyl-L-2-aminobutyrate <=> Ophthalmate. ATP + gamma-L-Glutamyl-L-2-aminobutyrate + Glycine <=> ADP + Orthophosphate + Ophthalmate (R10994, EC 6.3.2.3). Catalysed by glutathione synthase: gshB.
  (R)-Lipoate <=> Enzyme N6-(lipoyl)lysine. ATP + (R)-Lipoate + [Lipoyl-carrier protein]-L-lysine <=> Protein N6-(lipoyl)lysine + AMP + Diphosphate (R11143, EC 6.3.1.20). Catalysed by lipoate---protein ligase: lplA.
  Oxamate <=> Oxalate. Oxamate + H2O <=> Oxalate + Ammonia (R11617, EC 3.5.1.126). Catalysed by oxamate amidohydrolase: hpxW (L6Y89_07735).
  H. pylori KDO2-lipid IVA <=> Stearoyl-KDO2-lipid IVA. Octadecanoyl-[acyl-carrier protein] + H. pylori KDO2-lipid IVA <=> Stearoyl-KDO2-lipid IVA + Acyl-carrier protein (R12193, EC 2.3.1.-). Catalysed by Kdo2-lipid IVA lauroyltransferase/acyltransferase: L6Y89_08080.
  Acyl-[acyl-carrier protein] <=> Acyl phosphate. Acyl-[acyl-carrier protein] + Orthophosphate <=> Acyl phosphate + Acyl-carrier protein (R12240, EC 2.3.1.274). Catalysed by phosphate acyltransferase: plsX (L6Y89_08260).
  (R)-Lipoate <=> Lipoylprotein. ATP + (R)-Lipoate + Glycine cleavage system H <=> Lipoylprotein + AMP + Diphosphate (R12433, EC 6.3.1.20). Catalysed by lipoate---protein ligase: lplA.
  Dihydrolipoate <=> Dihydrolipoyl-AMP. ATP + Dihydrolipoate <=> Dihydrolipoyl-AMP + Diphosphate (R12434). Catalysed by lipoate---protein ligase: lplA.
  Daidzin <=> Daidzein. Daidzin + H2O <=> Daidzein + beta-D-Glucose (R13051, EC 3.2.1.21). Catalysed by beta-glucosidase: bglX.
  D-Cysteate <=> Pyruvate. D-Cysteate + H2O <=> Pyruvate + HSO3- + Ammonia (R13759). Catalysed by L-cysteate sulfo-lyase: L6Y89_01925.
  Acyl-[acyl-carrier protein] + Malonyl-[acyl-carrier protein] <=> 3-Oxoacyl-[acyl-carrier protein] + CO2 + Acyl-carrier protein (R02768, EC 2.3.1.179, 2.3.1.41). Catalysed by 3-oxoacyl-[acyl-carrier-protein] synthase I: fabB, L6Y89_20960; 3-oxoacyl-[acyl-carrier-protein] synthase II: fabF, L6Y89_20975.

## Other genes on the map
  cydX (L6Y89_06295): cytochrome bd-I oxidase subunit CydX [K00424; EC 7.1.1.7]
  atpB (L6Y89_22230): F-type H+-transporting ATPase subunit a [K02108]
  atpF (L6Y89_22240): F-type H+-transporting ATPase subunit b [K02109]
  atpE (L6Y89_22235): F-type H+-transporting ATPase subunit c [K02110]
  atpA (L6Y89_22250): F0F1 ATP synthase subunit alpha [K02111; EC 7.1.2.2, 7.2.2.1]
  atpD (L6Y89_22260): F0F1 ATP synthase subunit beta [K02112; EC 7.1.2.2, 7.2.2.1]
  atpH (L6Y89_22245): F-type H+-transporting ATPase subunit delta [K02113]
  atpC (L6Y89_22265): F-type H+-transporting ATPase subunit epsilon [K02114]
  atpG (L6Y89_22255): F-type H+-transporting ATPase subunit gamma [K02115]
  nagB (L6Y89_06085): glucosamine-6-phosphate deaminase [K02564; EC 3.5.99.6]
  rfaC (L6Y89_00535): lipopolysaccharide heptosyltransferase RfaC [K02841; EC 2.4.99.23]
  rfaF (L6Y89_00540): ADP-heptose--LPS heptosyltransferase RfaF [K02843; EC 2.4.99.24]
  L6Y89_00505: glycosyltransferase family 4 protein [K02844; EC 2.4.1.-]
  L6Y89_00520: O-antigen ligase family protein [K02847; EC 2.4.99.26]
  rfaQ (L6Y89_00510): putative lipopolysaccharide heptosyltransferase III [K02849; EC 2.4.99.25]
  L6Y89_03470: peptidoglycan glycosyltransferase FtsI [K03587; EC 3.4.16.4]
  ftsI (L6Y89_12850): peptidoglycan glycosyltransferase FtsI [K03587; EC 3.4.16.4]
  mtgA (L6Y89_19660): monofunctional biosynthetic peptidoglycan transglycosylase [K03814; EC 2.4.99.28]
  L6Y89_08355: NAD(P)/FAD-dependent oxidoreductase [K03885; EC 1.6.5.9]
  L6Y89_11175: NAD(P)/FAD-dependent oxidoreductase [K03885; EC 1.6.5.9]
  mrcB (L6Y89_03765): bifunctional glycosyl transferase/transpeptidase [K05365; EC 2.4.99.28, 3.4.16.4]
  mrcA (L6Y89_20525): peptidoglycan glycosyltransferase/peptidoglycan DD-transpeptidase MrcA [K05366; EC 2.4.99.28, 3.4.16.4]
  pbpC (L6Y89_16060): peptidoglycan glycosyltransferase PbpC [K05367; EC 2.4.99.28]
  mrdA (L6Y89_05935): peptidoglycan DD-transpeptidase MrdA [K05515; EC 3.4.16.4]
  dacA (L6Y89_05920): D-alanyl-D-alanine carboxypeptidase DacA [K07258; EC 3.4.16.4]
  dacC (L6Y89_06900): serine-type D-Ala-D-Ala carboxypeptidase [K07258; EC 3.4.16.4]
  dacD (L6Y89_14075): serine-type D-Ala-D-Ala carboxypeptidase DacD [K07258; EC 3.4.16.4]
  dacB (L6Y89_19525): serine-type D-Ala-D-Ala carboxypeptidase [K07259; EC 3.4.16.4, 3.4.21.-]
  L6Y89_22030: alpha-glucosidase [K15922; EC 3.2.1.199]
  L6Y89_12735: fumarylacetoacetate hydrolase family protein [K29029; EC 5.3.2.2]

## Modules complete in this genome
  Valine/isoleucine biosynthesis, pyruvate => valine / 2-oxobutanoate => isoleucine (M00019)
  Serine biosynthesis, glycerate-3P => serine (M00020)
  Cysteine biosynthesis, serine => cysteine (M00021)
  Shikimate pathway, phosphoenolpyruvate + erythrose-4P => chorismate (M00022)
  Tryptophan biosynthesis, chorismate => tryptophan (M00023)
  Phenylalanine biosynthesis, chorismate => phenylpyruvate => phenylalanine (M00024)
  Tyrosine biosynthesis, chorismate => HPP => tyrosine (M00025)
  Riboflavin biosynthesis, plants and bacteria, GTP => riboflavin/FMN/FAD (M00125)
  Tetrahydrofolate biosynthesis, GTP => THF (M00126)
  Fumarate reductase, prokaryotes (M00150)
  C10-C20 isoprenoid biosynthesis, bacteria (M00364)
  Histidine biosynthesis, PRPP => histidine (M00026)
  Ornithine biosynthesis, glutamate => ornithine (M00028)
  Thiamine biosynthesis, prokaryotes, AIR (+ DXP/tyrosine) => TMP/TPP (M00127)
  De novo purine biosynthesis, PRPP + glutamine => IMP (M00048)
  Adenine ribonucleotide biosynthesis, IMP => ADP,ATP (M00049)
  Guanine ribonucleotide biosynthesis, IMP => GDP,GTP (M00050)
  De novo pyrimidine biosynthesis, glutamine (+ PRPP) => UMP (M00051)
  Pyrimidine ribonucleotide biosynthesis, UMP => UDP/UTP,CDP/CTP (M00052)
  Polyamine biosynthesis, arginine => ornithine => putrescine (M00134)
  Deoxyribonucleotide biosynthesis, ADP/GDP/CDP/UDP => dATP/dGTP/dCTP/dUTP (M00053)
  Methionine salvage pathway (M00034)
  beta-Oxidation, acyl-CoA synthesis (M00086)
  Polyamine biosynthesis, arginine => agmatine => putrescine => spermidine (M00133)
  KDO2-lipid A biosynthesis, Raetz pathway, LpxL-LpxM type (M00060)
  Glucuronate degradation, glucuronate => pyruvate + glyceraldehyde-3P (M00061)
  CMP-KDO biosynthesis, ribulose-5P => CMP-KDO (M00063)
  ADP-LDmanHep biosynthesis, sedoheptulose-7P => ADP-LDmanHep (M00064)
  Cytochrome bd ubiquinol oxidase (M00153)
  Cysteine biosynthesis, homocysteine + serine => cysteine (M00338)
  Histidine degradation, histidine => N-formiminoglutamate => glutamate (M00045)
  NADH:quinone oxidoreductase, prokaryotes (M00144)
  Succinate dehydrogenase, prokaryotes (M00149)
  Citrate cycle, first carbon oxidation, oxaloacetate => 2-oxoglutarate (M00010)
  Citrate cycle, second carbon oxidation, 2-oxoglutarate => oxaloacetate (M00011)
  Glyoxylate cycle (M00012)
  Glycolysis, core module involving three-carbon compounds (M00002)
  Gluconeogenesis, oxaloacetate => fructose-6P (M00003)
  Pentose phosphate pathway (Pentose phosphate cycle) (M00004)
  PRPP biosynthesis, ribose-5P => PRPP (M00005)
  Pentose phosphate pathway, oxidative phase, glucose-6P => ribulose-5P (M00006)
  Glycolysis (Embden-Meyerhof pathway), glucose => pyruvate (M00001)
  NAD biosynthesis, aspartate => quinolinate => NAD (M00115)
  Menaquinone biosynthesis, chorismate (+ polyprenyl-PP) => menaquinol (M00116)
  Ubiquinone biosynthesis, prokaryotes, chorismate (+ polyprenyl-PP) => ubiquinol (M00117)
  Glutathione biosynthesis, glutamate => glutathione (M00118)
  Pantothenate biosynthesis, valine/L-aspartate => pantothenate (M00119)
  Pentose phosphate pathway, non-oxidative phase, fructose-6P => ribose-5P (M00007)
  Entner-Doudoroff pathway, glucose-6P => glyceraldehyde-3P + pyruvate (M00008)
  Citrate cycle (TCA cycle, Krebs cycle) (M00009)
  Proline biosynthesis, glutamate => proline (M00015)
  Lysine biosynthesis, succinyl-DAP pathway, aspartate => lysine (M00016)
  Methionine biosynthesis, aspartate => homoserine => methionine (M00017)
  Threonine biosynthesis, aspartate => homoserine => threonine (M00018)
  Coenzyme A biosynthesis, pantothenate => CoA (M00120)
  Heme biosynthesis, plants and bacteria, glutamate => heme (M00121)
  Biotin biosynthesis, pimeloyl-ACP/CoA => biotin (M00123)
  Pyridoxal phosphate biosynthesis, erythrose-4P => pyridoxal-P (M00124)
  C5 isoprenoid biosynthesis, non-mevalonate pathway (M00096)
  Assimilatory sulfate reduction, sulfate => H2S (M00176)
  Homoprotocatechuate degradation, homoprotocatechuate => 2-oxohept-3-enedioate (M00533)
  UDP-Glc biosynthesis, Glc => UDP-Glc (M00549)
  Ascorbate degradation, ascorbate => D-xylulose-5P (M00550)
  Galactonate degradation, De Ley-Doudoroff pathway, galactonate => glycerate-3P (M00552)
  Betaine biosynthesis, choline => betaine (M00555)
  Glycine cleavage system (M00621)
  Galactose degradation, Leloir pathway, galactose => alpha-D-glucose-1P (M00632)
  Und-P-alpha-L-Ara4N biosynthesis, UDP-Glc => UDP-L-Ara4FN => Und-P-alpha-L-Ara4N (M00761)
  Assimilatory nitrate reduction, nitrate => ammonia (M00531)
  UDP-Gal biosynthesis, Gal => UDP-Gal (M00554)
  Dissimilatory nitrate reduction, nitrate => ammonia (M00530)
  Trehalose biosynthesis, D-glucose-1P => trehalose (M00565)
  Isoleucine biosynthesis, threonine => 2-oxobutanoate => isoleucine (M00570)
  Pimeloyl-ACP biosynthesis, BioC-BioH pathway, malonyl-ACP => pimeloyl-ACP (M00572)
  Galacturonate degradation, bacteria, galacturonate => pyruvate + glyceraldehyde-3P (M00631)
  F-type ATPase, prokaryotes and chloroplasts (M00157)
  Phosphate acetyltransferase-acetate kinase pathway, acetyl-CoA => acetate (M00579)
  Leucine biosynthesis, 2-oxoisovalerate => 2-oxoisocaproate (M00432)
  Fatty acid biosynthesis, initiation (M00082)
  Fatty acid biosynthesis, elongation (M00083)
  CAM (Crassulacean acid metabolism), dark (M00168)
  Pyruvate oxidation, pyruvate => acetyl-CoA (M00307)
  beta-Oxidation (M00087)
  Phosphatidylethanolamine (PE) biosynthesis, PA => PS => PE (M00093)
  Arginine biosynthesis, ornithine => arginine (M00844)
  Siroheme biosynthesis, glutamyl-tRNA => siroheme (M00846)
  Glycogen degradation, glycogen => glucose-6P (M00855)
  dTDP-L-Rha biosynthesis, Glc-1P => dTDP-L-Rha (M00793)
  Glycogen biosynthesis, glucose-1P => glycogen/starch (M00854)
  Arginine succinyltransferase pathway, arginine => glutamate (M00879)
  Lipoic acid biosynthesis, plants and bacteria, octanoyl-ACP => dihydrolipoyl-E2/H (M00881)
  Molybdenum cofactor biosynthesis, GTP => molybdenum cofactor (M00880)
  Phenylacetate degradation, phenylaxetate => acetyl-CoA/succinyl-CoA (M00878)
  Pyrimidine deoxyribonucleotide biosynthesis, UDP => dTTP (M00938)
  Pyrimidine degradation, uracil => 3-hydroxypropanoate (M00939)
  Proline degradation, proline => glutamate (M00970)
  UDP-GlcNAc biosynthesis, prokaryotes, Fru-6P => UDP-GlcNAc (M00909)
  Aerobactin biosynthesis, lysine => aerobactin (M00918)
  Thiamine salvage pathway, HMP/HET => TMP (M00899)
  UDP-MurNAc biosynthesis, Fru-6P => UDP-MurNAc (M00995)
  GDP-L-Fuc biosynthesis, GDP-Man => GDP-L-Fuc (M01016)
  PreQ1 biosynthesis, GTP => 7-Aminomethyl-7-deazaguanine (M00988)
  UDP-GlcA/GalA biosynthesis, UDP-Glc => UDP-GlcA => UDP-GalA (M00999)
  Sulfoquinovose degradation, sulfoglycolytic Embden-Meyerhof pathway, beta-sulfoquinovose => (S)-DHPS (M01049)
  UDP-ManNAcA biosynthesis, UDP-GlcNAc => UDP-ManNAcA (M01014)
  dTDP-D-Fuc4NAc biosynthesis, Glc-1P => dTDP-D-Fuc4NAc (M01025)
  GDP-Man biosynthesis, Fru-6P => GDP-Man (M01000)
